A KEGG organism pathway
Organism: Coxiella endosymbiont of Amblyomma sculptum (Prokaryotes > Bacteria > other Gammaproteobacteria > Coxiella) (part 2 of 3)
The steps and any description are KEGG's general ones. This genome's genes are matched to them by orthology.

## Reaction sequence 18
8) 6-(Hydroxymethyl)-7,8-dihydropterin <=> 6-Hydroxymethyl-7,8-dihydropterin diphosphate. ATP + 6-(Hydroxymethyl)-7,8-dihydropterin <=> AMP + 6-Hydroxymethyl-7,8-dihydropterin diphosphate (R03503, EC 2.7.6.3). Catalysed by 2-amino-4-hydroxy-6-hydroxymethyldihydropteridine diphosphokinase: folK (EGQ50_01725).
9) From the product of step 7: 6-(Hydroxymethyl)-7,8-dihydropterin <=> Dihydropteroate. 6-(Hydroxymethyl)-7,8-dihydropterin + 4-Aminobenzoate <=> Dihydropteroate + H2O (R03066, EC 2.5.1.15). Catalysed by dihydropteroate synthase: folP (EGQ50_02160).
10) From the product of step 8: 6-Hydroxymethyl-7,8-dihydropterin diphosphate <=> Dihydropteroate. 6-Hydroxymethyl-7,8-dihydropterin diphosphate + 4-Aminobenzoate <=> Diphosphate + Dihydropteroate (R03067, EC 2.5.1.15). Catalysed by dihydropteroate synthase: folP.
11) Dihydropteroate <=> Dihydrofolate. ATP + Dihydropteroate + L-Glutamate <=> ADP + Orthophosphate + Dihydrofolate (R02237, EC 6.3.2.12, 6.3.2.17). Catalysed by dihydrofolate synthase / folylpolyglutamate synthase: EGQ50_02315.
12) Dihydrofolate <=> Tetrahydrofolate. Tetrahydrofolate + NAD+ <=> Dihydrofolate + NADH + H+ (R00936, EC 1.5.1.3). Catalysed by dihydrofolate reductase: EGQ50_01225. Alternatively: Tetrahydrofolate + NADP+ <=> Dihydrofolate + NADPH + H+ (R00939, EC 1.5.1.3). Catalysed by dihydrofolate reductase: EGQ50_01225.

## Reaction sequence 19 (genes listed for only part of it)
1) 5-Phospho-alpha-D-ribose 1-diphosphate + L-Glutamine <=> 5-Phosphoribosylamine. 5-Phosphoribosylamine + Diphosphate + L-Glutamate <=> L-Glutamine + 5-Phospho-alpha-D-ribose 1-diphosphate + H2O (R01072, EC 2.4.2.14). Catalysed by amidophosphoribosyltransferase: EGQ50_02325.
2) 5-Phosphoribosylamine <=> 5'-Phosphoribosylglycinamide. ATP + 5-Phosphoribosylamine + Glycine <=> ADP + Orthophosphate + 5'-Phosphoribosylglycinamide (R04144, EC 6.3.4.13). Catalysed by phosphoribosylamine---glycine ligase: purD (EGQ50_01810).
3) 5'-Phosphoribosylglycinamide <=> 5'-Phosphoribosyl-N-formylglycinamide. 10-Formyltetrahydrofolate + 5'-Phosphoribosylglycinamide <=> Tetrahydrofolate + 5'-Phosphoribosyl-N-formylglycinamide (R04325, EC 2.1.2.2). Catalysed by phosphoribosylglycinamide formyltransferase 1: EGQ50_00330.
4) 5'-Phosphoribosyl-N-formylglycinamide <=> 2-(Formamido)-N1-(5'-phosphoribosyl)acetamidine. ATP + 5'-Phosphoribosyl-N-formylglycinamide + L-Glutamine + H2O <=> ADP + Orthophosphate + 2-(Formamido)-N1-(5'-phosphoribosyl)acetamidine + L-Glutamate (R04463, EC 6.3.5.3). Catalysed by phosphoribosylformylglycinamidine synthase: EGQ50_00930.
5) 2-(Formamido)-N1-(5'-phosphoribosyl)acetamidine <=> Aminoimidazole ribotide. ATP + 2-(Formamido)-N1-(5'-phosphoribosyl)acetamidine <=> ADP + Orthophosphate + Aminoimidazole ribotide (R04208, EC 6.3.3.1). Catalysed by phosphoribosylformylglycinamidine cyclo-ligase: EGQ50_00335.
6) Aminoimidazole ribotide <=> 5-Carboxyamino-1-(5-phospho-D-ribosyl)imidazole. Reaction R07404. No gene is listed for this step.
7) 5-Carboxyamino-1-(5-phospho-D-ribosyl)imidazole <=> 1-(5-Phospho-D-ribosyl)-5-amino-4-imidazolecarboxylate (R07405, EC 5.4.99.18). Catalysed by 5-(carboxyamino)imidazole ribonucleotide mutase: purE (EGQ50_01205).
8) 1-(5-Phospho-D-ribosyl)-5-amino-4-imidazolecarboxylate <=> 1-(5'-Phosphoribosyl)-5-amino-4-(N-succinocarboxamide)-imidazole. ATP + 1-(5-Phospho-D-ribosyl)-5-amino-4-imidazolecarboxylate + L-Aspartate <=> ADP + Orthophosphate + 1-(5'-Phosphoribosyl)-5-amino-4-(N-succinocarboxamide)-imidazole (R04591, EC 6.3.2.6). Catalysed by phosphoribosylaminoimidazole-succinocarboxamide synthase: EGQ50_02655.
9) 1-(5'-Phosphoribosyl)-5-amino-4-(N-succinocarboxamide)-imidazole <=> 1-(5'-Phosphoribosyl)-5-amino-4-imidazolecarboxamide. 1-(5'-Phosphoribosyl)-5-amino-4-(N-succinocarboxamide)-imidazole <=> Fumarate + 1-(5'-Phosphoribosyl)-5-amino-4-imidazolecarboxamide (R04559, EC 4.3.2.2). Catalysed by adenylosuccinate lyase: EGQ50_02230.
10) 1-(5'-Phosphoribosyl)-5-amino-4-imidazolecarboxamide <=> 1-(5'-Phosphoribosyl)-5-formamido-4-imidazolecarboxamide. 10-Formyltetrahydrofolate + 1-(5'-Phosphoribosyl)-5-amino-4-imidazolecarboxamide <=> Tetrahydrofolate + 1-(5'-Phosphoribosyl)-5-formamido-4-imidazolecarboxamide (R04560, EC 2.1.2.3). Catalysed by phosphoribosylaminoimidazolecarboxamide formyltransferase / IMP cyclohydrolase: purH (EGQ50_01840).
11) 1-(5'-Phosphoribosyl)-5-formamido-4-imidazolecarboxamide <=> IMP. IMP + H2O <=> 1-(5'-Phosphoribosyl)-5-formamido-4-imidazolecarboxamide (R01127, EC 3.5.4.10). Catalysed by phosphoribosylaminoimidazolecarboxamide formyltransferase / IMP cyclohydrolase: purH.

## Reaction sequence 20 (genes listed for only part of it)
1) CO2 + D-Ribulose 1,5-bisphosphate <=> 3-Phospho-D-glycerate. Reaction R00024. No gene is listed for this step.
2) 3-Phospho-D-glycerate <=> 3-Phospho-D-glyceroyl phosphate. Reaction R01512 (EGQ50_00205), as in step 3 of reaction sequence 6.
3) 3-Phospho-D-glyceroyl phosphate <=> D-Glyceraldehyde 3-phosphate. Reaction R01061 (gap), as in step 2 of reaction sequence 6.
4) D-Glyceraldehyde 3-phosphate <=> Glycerone phosphate. Reaction R01015 (EGQ50_00685), as in step 1 of reaction sequence 6.
5) D-Glyceraldehyde 3-phosphate + Glycerone phosphate <=> D-Fructose 1,6-bisphosphate. D-Fructose 1,6-bisphosphate <=> Glycerone phosphate + D-Glyceraldehyde 3-phosphate (R01068, EC 4.1.2.13). Catalysed by fructose-bisphosphate aldolase, class II: EGQ50_00195.
6) D-Fructose 1,6-bisphosphate <=> D-Fructose 6-phosphate. Reaction R00762. No gene is listed for this step.
7) D-Fructose 6-phosphate + D-Glyceraldehyde 3-phosphate <=> D-Erythrose 4-phosphate + D-Xylulose 5-phosphate (R01067, EC 2.2.1.1). Catalysed by transketolase: tkt (EGQ50_00215).
8) D-Erythrose 4-phosphate + Glycerone phosphate <=> Sedoheptulose 1,7-bisphosphate. Sedoheptulose 1,7-bisphosphate <=> Glycerone phosphate + D-Erythrose 4-phosphate (R01829, EC 4.1.2.13). Catalysed by fructose-bisphosphate aldolase, class II: EGQ50_00195.
9) From the product of step 7: D-Erythrose 4-phosphate + D-Fructose 6-phosphate <=> Sedoheptulose 7-phosphate + D-Glyceraldehyde 3-phosphate. Reaction R08575. No gene is listed for this step.
10) From the product of step 8: Sedoheptulose 1,7-bisphosphate <=> Sedoheptulose 7-phosphate. Reaction R01845. No gene is listed for this step.
11) Sedoheptulose 7-phosphate + D-Glyceraldehyde 3-phosphate <=> D-Ribose 5-phosphate + D-Xylulose 5-phosphate (R01641, EC 2.2.1.1). Catalysed by transketolase: tkt.
12) D-Ribose 5-phosphate <=> D-Ribulose 5-phosphate (R01056, EC 5.3.1.6). Catalysed by ribose 5-phosphate isomerase A: rpiA (EGQ50_00120).
13) From the product of step 11: D-Xylulose 5-phosphate <=> D-Ribulose 5-phosphate. D-Ribulose 5-phosphate <=> D-Xylulose 5-phosphate (R01529, EC 5.1.3.1). Catalysed by ribulose-phosphate 3-epimerase: rpe (EGQ50_00170).
14) D-Ribulose 5-phosphate <=> D-Ribulose 1,5-bisphosphate. Reaction R01523. No gene is listed for this step.

## Reaction sequence 21 (genes listed for only part of it)
1) GTP <=> 2,5-Diamino-6-(5-phospho-D-ribosylamino)pyrimidin-4(3H)-one. GTP + 4 H2O <=> Formate + 2,5-Diamino-6-(5-phospho-D-ribosylamino)pyrimidin-4(3H)-one + 2 Orthophosphate (R00425, EC 3.5.4.25). Catalysed by 3,4-dihydroxy 2-butanone 4-phosphate synthase / GTP cyclohydrolase II: ribB (EGQ50_00970).
2) 2,5-Diamino-6-(5-phospho-D-ribosylamino)pyrimidin-4(3H)-one <=> 5-Amino-6-(5'-phosphoribosylamino)uracil. 2,5-Diamino-6-(5-phospho-D-ribosylamino)pyrimidin-4(3H)-one + H2O <=> 5-Amino-6-(5'-phosphoribosylamino)uracil + Ammonia (R03459, EC 3.5.4.26). Catalysed by diaminohydroxyphosphoribosylaminopyrimidine deaminase / 5-amino-6-(5-phosphoribosylamino)uracil reductase: ribD (EGQ50_00960).
3) 5-Amino-6-(5'-phosphoribosylamino)uracil <=> 5-Amino-6-(5'-phospho-D-ribitylamino)uracil. 5-Amino-6-(5'-phospho-D-ribitylamino)uracil + NADP+ <=> 5-Amino-6-(5'-phosphoribosylamino)uracil + NADPH + H+ (R03458, EC 1.1.1.193). Catalysed by diaminohydroxyphosphoribosylaminopyrimidine deaminase / 5-amino-6-(5-phosphoribosylamino)uracil reductase: ribD.
4) 5-Amino-6-(5'-phospho-D-ribitylamino)uracil <=> 5-Amino-6-(1-D-ribitylamino)uracil. Reaction R07280. No gene is listed for this step.
5) New starting compound: D-Ribulose 5-phosphate <=> L-3,4-Dihydroxybutan-2-one 4-phosphate. D-Ribulose 5-phosphate <=> L-3,4-Dihydroxybutan-2-one 4-phosphate + Formate (R07281, EC 4.1.99.12). Catalysed by 3,4-dihydroxy 2-butanone 4-phosphate synthase / GTP cyclohydrolase II: ribB.
6) 5-Amino-6-(1-D-ribitylamino)uracil + L-3,4-Dihydroxybutan-2-one 4-phosphate <=> 6,7-Dimethyl-8-(D-ribityl)lumazine. 5-Amino-6-(1-D-ribitylamino)uracil + L-3,4-Dihydroxybutan-2-one 4-phosphate <=> 6,7-Dimethyl-8-(D-ribityl)lumazine + 2 H2O + Orthophosphate (R04457, EC 2.5.1.78). Catalysed by 6,7-dimethyl-8-ribityllumazine synthase: EGQ50_00975.
7) 6,7-Dimethyl-8-(D-ribityl)lumazine <=> Riboflavin. 2 6,7-Dimethyl-8-(D-ribityl)lumazine <=> Riboflavin + 5-Amino-6-(1-D-ribitylamino)uracil (R00066, EC 2.5.1.9). Catalysed by riboflavin synthase: EGQ50_00965.
8) Riboflavin <=> FMN. ATP + Riboflavin <=> ADP + FMN (R00549, EC 2.7.1.26). Catalysed by riboflavin kinase / FMN adenylyltransferase: EGQ50_01905.
9) FMN <=> FAD. ATP + FMN <=> Diphosphate + FAD (R00161, EC 2.7.7.2). Catalysed by riboflavin kinase / FMN adenylyltransferase: EGQ50_01905.

## Reaction sequence 22 (genes listed for only part of it)
1) L-Aspartate <=> 4-Phospho-L-aspartate. ATP + L-Aspartate <=> ADP + 4-Phospho-L-aspartate (R00480, EC 2.7.2.4). Catalysed by aspartate kinase: EGQ50_02360.
2) 4-Phospho-L-aspartate <=> L-Aspartate 4-semialdehyde. L-Aspartate 4-semialdehyde + Orthophosphate + NADP+ <=> 4-Phospho-L-aspartate + NADPH + H+ (R02291, EC 1.2.1.11). Catalysed by aspartate-semialdehyde dehydrogenase: EGQ50_02295.
3) L-Aspartate 4-semialdehyde <=> (2S,4S)-4-Hydroxy-2,3,4,5-tetrahydrodipicolinate. L-Aspartate 4-semialdehyde + Pyruvate <=> (2S,4S)-4-Hydroxy-2,3,4,5-tetrahydrodipicolinate + H2O (R10147, EC 4.3.3.7). Catalysed by 4-hydroxy-tetrahydrodipicolinate synthase: EGQ50_02660.
4) (2S,4S)-4-Hydroxy-2,3,4,5-tetrahydrodipicolinate <=> 2,3,4,5-Tetrahydrodipicolinate. 2,3,4,5-Tetrahydrodipicolinate + NAD+ + H2O <=> (2S,4S)-4-Hydroxy-2,3,4,5-tetrahydrodipicolinate + NADH + H+ (R04198, EC 1.17.1.8). Catalysed by 4-hydroxy-tetrahydrodipicolinate reductase: EGQ50_00395. Alternatively: 2,3,4,5-Tetrahydrodipicolinate + NADP+ + H2O <=> (2S,4S)-4-Hydroxy-2,3,4,5-tetrahydrodipicolinate + NADPH + H+ (R04199, EC 1.17.1.8). Catalysed by 4-hydroxy-tetrahydrodipicolinate reductase: EGQ50_00395.
5) 2,3,4,5-Tetrahydrodipicolinate <=> N-Succinyl-2-L-amino-6-oxoheptanedioate. Succinyl-CoA + 2,3,4,5-Tetrahydrodipicolinate + H2O <=> CoA + N-Succinyl-2-L-amino-6-oxoheptanedioate (R04365, EC 2.3.1.117). Catalysed by 2,3,4,5-tetrahydropyridine-2,6-dicarboxylate N-succinyltransferase: dapD (EGQ50_01010).
6) N-Succinyl-2-L-amino-6-oxoheptanedioate <=> N-Succinyl-LL-2,6-diaminoheptanedioate. Reaction R04475. No gene is listed for this step.
7) N-Succinyl-LL-2,6-diaminoheptanedioate <=> LL-2,6-Diaminoheptanedioate. N-Succinyl-LL-2,6-diaminoheptanedioate + H2O <=> Succinate + LL-2,6-Diaminoheptanedioate (R02734, EC 3.5.1.18). Catalysed by succinyl-diaminopimelate desuccinylase: EGQ50_01005.
8) LL-2,6-Diaminoheptanedioate <=> meso-2,6-Diaminoheptanedioate (R02735, EC 5.1.1.7). Catalysed by diaminopimelate epimerase: EGQ50_01255.
9) meso-2,6-Diaminoheptanedioate <=> L-Lysine. Reaction R00451. No gene is listed for this step.

## Reaction sequence 23 (genes listed for only part of it)
1) Malonyl-[acyl-carrier protein] <=> Malonyl-[acp] methyl ester. S-Adenosyl-L-methionine + Malonyl-[acyl-carrier protein] <=> S-Adenosyl-L-homocysteine + Malonyl-[acp] methyl ester (R09543, EC 2.1.1.197). Catalysed by malonyl-CoA O-methyltransferase: EGQ50_01990, EGQ50_02570.
2) Malonyl-[acp] methyl ester <=> 3-Ketoglutaryl-[acp] methyl ester. Malonyl-[acp] methyl ester + Malonyl-[acyl-carrier protein] <=> 3-Ketoglutaryl-[acp] methyl ester + CO2 + Acyl-carrier protein (R10115, EC 2.3.1.179). Catalysed by 3-oxoacyl-[acyl-carrier-protein] synthase II: fabF.
3) 3-Ketoglutaryl-[acp] methyl ester <=> 3-Hydroxyglutaryl-[acp] methyl ester. 3-Ketoglutaryl-[acp] methyl ester + NADPH + H+ <=> 3-Hydroxyglutaryl-[acp] methyl ester + NADP+ (R10116, EC 1.1.1.100). Catalysed by 3-oxoacyl-[acyl-carrier protein] reductase: EGQ50_02890.
4) 3-Hydroxyglutaryl-[acp] methyl ester <=> Enoylglutaryl-[acp] methyl ester. 3-Hydroxyglutaryl-[acp] methyl ester <=> Enoylglutaryl-[acp] methyl ester + H2O (R10117, EC 4.2.1.59). Catalysed by 3-hydroxyacyl-[acyl-carrier-protein] dehydratase: fabZ.
5) Enoylglutaryl-[acp] methyl ester <=> Glutaryl-[acp] methyl ester. Reaction R10118. No gene is listed for this step.
6) Glutaryl-[acp] methyl ester <=> 3-Ketopimeloyl-[acp] methyl ester. Glutaryl-[acp] methyl ester + Malonyl-[acyl-carrier protein] <=> 3-Ketopimeloyl-[acp] methyl ester + CO2 + Acyl-carrier protein (R10119, EC 2.3.1.179). Catalysed by 3-oxoacyl-[acyl-carrier-protein] synthase II: fabF.
7) 3-Ketopimeloyl-[acp] methyl ester <=> 3-Hydroxypimeloyl-[acp] methyl ester. 3-Ketopimeloyl-[acp] methyl ester + NADPH + H+ <=> 3-Hydroxypimeloyl-[acp] methyl ester + NADP+ (R10120, EC 1.1.1.100). Catalysed by 3-oxoacyl-[acyl-carrier protein] reductase: EGQ50_02890.
8) 3-Hydroxypimeloyl-[acp] methyl ester <=> Enoylpimeloyl-[acp] methyl ester. 3-Hydroxypimeloyl-[acp] methyl ester <=> Enoylpimeloyl-[acp] methyl ester + H2O (R10121, EC 4.2.1.59). Catalysed by 3-hydroxyacyl-[acyl-carrier-protein] dehydratase: fabZ.
9) Enoylpimeloyl-[acp] methyl ester <=> Pimeloyl-[acyl-carrier protein] methyl ester. Reaction R10122. No gene is listed for this step.
10) Pimeloyl-[acyl-carrier protein] methyl ester <=> Pimeloyl-[acyl-carrier protein]. Pimeloyl-[acyl-carrier protein] methyl ester + H2O <=> Pimeloyl-[acyl-carrier protein] + Methanol (R09725, EC 3.1.1.85). Catalysed by pimeloyl-[acyl-carrier protein] methyl ester esterase: EGQ50_02575.

## Reaction sequence 24
1) L-Glutamine <=> Carbamoyl phosphate. 2 ATP + L-Glutamine + HCO3- + H2O <=> 2 ADP + Orthophosphate + L-Glutamate + Carbamoyl phosphate (R00575, EC 6.3.5.5). Catalysed by carbamoyl-phosphate synthase large subunit: EGQ50_02035; carbamoyl-phosphate synthase small subunit: EGQ50_02030.
2) Carbamoyl phosphate <=> N-Carbamoyl-L-aspartate. Carbamoyl phosphate + L-Aspartate <=> Orthophosphate + N-Carbamoyl-L-aspartate (R01397, EC 2.1.3.2). Catalysed by aspartate carbamoyltransferase catalytic subunit: EGQ50_02985.
3) N-Carbamoyl-L-aspartate <=> (S)-Dihydroorotate. (S)-Dihydroorotate + H2O <=> N-Carbamoyl-L-aspartate (R01993, EC 3.5.2.3). Catalysed by dihydroorotase: EGQ50_00415.
4) (S)-Dihydroorotate <=> Orotate. (S)-Dihydroorotate + Quinone <=> Orotate + Hydroquinone (R01868, EC 1.3.5.2). Catalysed by dihydroorotate dehydrogenase: EGQ50_02405.
5) Orotate + 5-Phospho-alpha-D-ribose 1-diphosphate <=> Orotidine 5'-phosphate. Orotidine 5'-phosphate + Diphosphate <=> Orotate + 5-Phospho-alpha-D-ribose 1-diphosphate (R01870, EC 2.4.2.10). Catalysed by orotate phosphoribosyltransferase: EGQ50_01755.
6) Orotidine 5'-phosphate <=> UMP. Orotidine 5'-phosphate <=> UMP + CO2 (R00965, EC 4.1.1.23). Catalysed by orotidine-5'-phosphate decarboxylase: EGQ50_02815.

## Reaction sequence 25 (genes listed for only part of it)
1) D-Erythrose 4-phosphate <=> 4-Phospho-D-erythronate. Reaction R01825. No gene is listed for this step.
2) 4-Phospho-D-erythronate <=> 2-Oxo-3-hydroxy-4-phosphobutanoate. 4-Phospho-D-erythronate + NAD+ <=> 2-Oxo-3-hydroxy-4-phosphobutanoate + NADH + H+ (R04210, EC 1.1.1.290). Catalysed by erythronate-4-phosphate dehydrogenase: EGQ50_00240.
3) 2-Oxo-3-hydroxy-4-phosphobutanoate <=> O-Phospho-4-hydroxy-L-threonine. O-Phospho-4-hydroxy-L-threonine + 2-Oxoglutarate <=> 2-Oxo-3-hydroxy-4-phosphobutanoate + L-Glutamate (R05085, EC 2.6.1.52). Catalysed by phosphoserine aminotransferase: serC (EGQ50_02835).
4) O-Phospho-4-hydroxy-L-threonine <=> 2-Amino-3-oxo-4-phosphonooxybutyrate. O-Phospho-4-hydroxy-L-threonine + NAD+ <=> 2-Amino-3-oxo-4-phosphonooxybutyrate + NADH + H+ (R05681, EC 1.1.1.262). Catalysed by 4-hydroxythreonine-4-phosphate dehydrogenase: pdxA (EGQ50_01240).
5) 2-Amino-3-oxo-4-phosphonooxybutyrate <=> 3-Amino-2-oxopropyl phosphate. 2-Amino-3-oxo-4-phosphonooxybutyrate <=> 3-Amino-2-oxopropyl phosphate + CO2 (R07406, EC 1.1.1.262). Catalysed by 4-hydroxythreonine-4-phosphate dehydrogenase: pdxA.
6) 3-Amino-2-oxopropyl phosphate <=> Pyridoxine phosphate. 3-Amino-2-oxopropyl phosphate + 1-Deoxy-D-xylulose 5-phosphate <=> Pyridoxine phosphate + Orthophosphate + 2 H2O (R05838, EC 2.6.99.2). Catalysed by pyridoxine 5-phosphate synthase: EGQ50_00615.
7) Pyridoxine phosphate <=> Pyridoxal phosphate. Pyridoxine phosphate + Oxygen <=> Hydrogen peroxide + Pyridoxal phosphate (R00278, EC 1.4.3.5). Catalysed by pyridoxamine 5'-phosphate oxidase: pdxH (EGQ50_02370).

## Reaction sequence 26 (genes listed for only part of it)
1) L-Valine <=> 3-Methyl-2-oxobutanoic acid. L-Valine + 2-Oxoglutarate <=> 3-Methyl-2-oxobutanoic acid + L-Glutamate (R01214, EC 2.6.1.42). Catalysed by branched-chain amino acid aminotransferase: EGQ50_01120.
2) 3-Methyl-2-oxobutanoic acid <=> 2-Dehydropantoate. 5,10-Methylenetetrahydrofolate + 3-Methyl-2-oxobutanoic acid + H2O <=> Tetrahydrofolate + 2-Dehydropantoate (R01226, EC 2.1.2.11). Catalysed by 3-methyl-2-oxobutanoate hydroxymethyltransferase: panB (EGQ50_01925).
3) 2-Dehydropantoate <=> (R)-Pantoate. Reaction R02472. No gene is listed for this step.
4) New starting compound: L-Aspartate <=> beta-Alanine. Reaction R00489. No gene is listed for this step.
5) (R)-Pantoate + beta-Alanine <=> Pantothenate. ATP + (R)-Pantoate + beta-Alanine <=> AMP + Diphosphate + Pantothenate (R02473, EC 6.3.2.1). Catalysed by pantoate--beta-alanine ligase: panC (EGQ50_01920).

## Reaction sequence 27 (genes listed for only part of it)
1) 5-(2-Hydroxyethyl)-4-methylthiazole <=> 4-Methyl-5-(2-phosphooxyethyl)thiazole. Reaction R04448. No gene is listed for this step.
2) New starting compound: 4-Amino-5-hydroxymethyl-2-methylpyrimidine <=> 4-Amino-2-methyl-5-(phosphooxymethyl)pyrimidine. ATP + 4-Amino-5-hydroxymethyl-2-methylpyrimidine <=> ADP + 4-Amino-2-methyl-5-(phosphooxymethyl)pyrimidine (R03471, EC 2.7.1.49). Catalysed by hydroxymethylpyrimidine kinase / phosphomethylpyrimidine kinase / thiamine-phosphate diphosphorylase: thiE (EGQ50_01835).
3) 4-Amino-2-methyl-5-(phosphooxymethyl)pyrimidine <=> 4-Amino-5-hydroxymethyl-2-methylpyrimidine diphosphate. ATP + 4-Amino-2-methyl-5-(phosphooxymethyl)pyrimidine <=> ADP + 4-Amino-5-hydroxymethyl-2-methylpyrimidine diphosphate (R04509, EC 2.7.4.7). Catalysed by hydroxymethylpyrimidine kinase / phosphomethylpyrimidine kinase / thiamine-phosphate diphosphorylase: thiE.
4) 4-Amino-5-hydroxymethyl-2-methylpyrimidine diphosphate + 4-Methyl-5-(2-phosphooxyethyl)thiazole <=> Thiamin monophosphate. 4-Amino-5-hydroxymethyl-2-methylpyrimidine diphosphate + 4-Methyl-5-(2-phosphooxyethyl)thiazole <=> Diphosphate + Thiamin monophosphate (R03223, EC 2.5.1.3). Catalysed by hydroxymethylpyrimidine kinase / phosphomethylpyrimidine kinase / thiamine-phosphate diphosphorylase: thiE.

## Reaction sequence 28 (genes listed for only part of it)
1) 3-Phospho-D-glycerate <=> 3-Phosphonooxypyruvate. Reaction R01513. No gene is listed for this step.
2) 3-Phosphonooxypyruvate <=> O-Phospho-L-serine. O-Phospho-L-serine + 2-Oxoglutarate <=> 3-Phosphonooxypyruvate + L-Glutamate (R04173, EC 2.6.1.52). Catalysed by phosphoserine aminotransferase: serC.
3) O-Phospho-L-serine <=> L-Serine. O-Phospho-L-serine + H2O <=> L-Serine + Orthophosphate (R00582, EC 3.1.3.3). Catalysed by phosphoserine phosphatase: EGQ50_00340.

## Reaction sequence 29 (genes listed for only part of it)
1) Dimethylallyl diphosphate + Isopentenyl diphosphate <=> Geranyl diphosphate. Dimethylallyl diphosphate + Isopentenyl diphosphate <=> Diphosphate + Geranyl diphosphate (R01658, EC 2.5.1.1). Catalysed by farnesyl diphosphate synthase: EGQ50_02080.
2) Geranyl diphosphate + Isopentenyl diphosphate <=> trans,trans-Farnesyl diphosphate. Geranyl diphosphate + Isopentenyl diphosphate <=> Diphosphate + trans,trans-Farnesyl diphosphate (R02003, EC 2.5.1.10). Catalysed by farnesyl diphosphate synthase: EGQ50_02080.
3) trans,trans-Farnesyl diphosphate + Isopentenyl diphosphate <=> Geranylgeranyl diphosphate. Reaction R02061. No gene is listed for this step.

## Reaction sequence 30 (genes listed for only part of it)
1) L-Methionine <=> S-Adenosyl-L-methionine. Orthophosphate + Diphosphate + S-Adenosyl-L-methionine <=> ATP + L-Methionine + H2O (R00177, EC 2.5.1.6). Catalysed by S-adenosylmethionine synthetase: EGQ50_02920.
2) S-Adenosyl-L-methionine <=> S-Adenosyl-L-homocysteine. Reaction R04858. No gene is listed for this step.
3) S-Adenosyl-L-homocysteine <=> L-Homocysteine. S-Adenosyl-L-homocysteine + H2O <=> Adenosine + L-Homocysteine (R00192, EC 3.13.2.1). Catalysed by adenosylhomocysteinase: EGQ50_02925.
4) L-Serine + L-Homocysteine <=> L-Cystathionine. Reaction R01290. No gene is listed for this step.

## Reaction sequence 31 (genes listed for only part of it)
1) Phosphatidate <=> CDP-diacylglycerol. Reaction R01799. No gene is listed for this step.
2) CDP-diacylglycerol <=> Phosphatidylserine. CDP-diacylglycerol + L-Serine <=> CMP + Phosphatidylserine (R01800, EC 2.7.8.8). Catalysed by CDP-diacylglycerol---serine O-phosphatidyltransferase: pssA (EGQ50_01305).
3) Phosphatidylserine <=> Phosphatidylethanolamine. Phosphatidylserine <=> Phosphatidylethanolamine + CO2 (R02055, EC 4.1.1.65). Catalysed by phosphatidylserine decarboxylase: psd (EGQ50_00260).

## Further reactions
(R)-Mevalonate <=> (R)-5-Phosphomevalonate. ATP + (R)-Mevalonate <=> ADP + (R)-5-Phosphomevalonate (R02245, EC 2.7.1.36). Catalysed by mevalonate kinase: EGQ50_00885, mvk (EGQ50_00890).
(S)-3-Methyl-2-oxopentanoic acid <=> L-Isoleucine. L-Isoleucine + 2-Oxoglutarate <=> (S)-3-Methyl-2-oxopentanoic acid + L-Glutamate (R02199, EC 2.6.1.42). Catalysed by branched-chain amino acid aminotransferase: EGQ50_01120.
D-Fructose 6-phosphate <=> D-Fructose 1,6-bisphosphate. ATP + D-Fructose 6-phosphate <=> ADP + D-Fructose 1,6-bisphosphate (R00756, EC 2.7.1.11). Catalysed by ATP-dependent phosphofructokinase / diphosphate-dependent phosphofructokinase: EGQ50_02050.
L-Glutamate <=> L-Glutamyl-tRNA(Glu). tRNA(Glu) + L-Glutamate + ATP <=> L-Glutamyl-tRNA(Glu) + Diphosphate + AMP (R05578, EC 6.1.1.17, 6.1.1.24). Catalysed by glutamyl-tRNA synthetase: EGQ50_01460; nondiscriminating glutamyl-tRNA synthetase: EGQ50_00625.
1-Deoxy-D-xylulose 5-phosphate + Iminoglycine + Thiocarboxy-[sulfur-carrier protein] <=> 2-[(2R,5Z)-2-Carboxy-4-methylthiazol-5(2H)-ylidene]ethyl phosphate. 1-Deoxy-D-xylulose 5-phosphate + Iminoglycine + Thiocarboxy-[sulfur-carrier protein] <=> 2-[(2R,5Z)-2-Carboxy-4-methylthiazol-5(2H)-ylidene]ethyl phosphate + Sulfur-carrier protein + 2 H2O (R10247, EC 2.8.1.10). Catalysed by thiazole synthase: EGQ50_01830.
Aminoimidazole ribotide <=> 4-Amino-2-methyl-5-(phosphooxymethyl)pyrimidine. Aminoimidazole ribotide + S-Adenosyl-L-methionine <=> 4-Amino-2-methyl-5-(phosphooxymethyl)pyrimidine + 5'-Deoxyadenosine + L-Methionine + Formate + CO (R03472, EC 4.1.99.17). Catalysed by phosphomethylpyrimidine synthase: thiC (EGQ50_01815).
4-Amino-5-hydroxymethyl-2-methylpyrimidine diphosphate + 2-(2-Carboxy-4-methylthiazol-5-yl)ethyl phosphate <=> Thiamin monophosphate. 4-Amino-5-hydroxymethyl-2-methylpyrimidine diphosphate + 2-(2-Carboxy-4-methylthiazol-5-yl)ethyl phosphate <=> Thiamin monophosphate + Diphosphate + CO2 (R10712, EC 2.5.1.3). Catalysed by hydroxymethylpyrimidine kinase / phosphomethylpyrimidine kinase / thiamine-phosphate diphosphorylase: thiE.
Glycine <=> Iminoglycine. Glycine + Oxygen <=> Iminoglycine + Hydrogen peroxide (R07463, EC 1.4.3.19). Catalysed by glycine oxidase: thiO (EGQ50_01820).
(Z)-But-2-ene-1,2,3-tricarboxylate <=> (2S,3R)-3-Hydroxybutane-1,2,3-tricarboxylate. (2S,3R)-3-Hydroxybutane-1,2,3-tricarboxylate <=> (Z)-But-2-ene-1,2,3-tricarboxylate + H2O (R04425, EC 4.2.1.99). Catalysed by aconitate hydratase A / 2-methylisocitrate dehydratase: acnA.
L-Leucine <=> 4-Methyl-2-oxopentanoate. L-Leucine + 2-Oxoglutarate <=> 4-Methyl-2-oxopentanoate + L-Glutamate (R01090, EC 2.6.1.42). Catalysed by branched-chain amino acid aminotransferase: EGQ50_01120.
4-Methyl-2-oxopentanoate + Thiamin diphosphate <=> 3-Methyl-1-hydroxybutyl-ThPP + CO2 (R07601, EC 1.2.4.4). Catalysed by 2-oxoisovalerate dehydrogenase E1 component subunit alpha: pdhA (EGQ50_00945); 2-oxoisovalerate dehydrogenase E1 component subunit beta: EGQ50_00940.
3-Methyl-1-hydroxybutyl-ThPP + Enzyme N6-(lipoyl)lysine <=> [Dihydrolipoyllysine-residue (2-methylpropanoyl)transferase] S-(3-methylbutanoyl)dihydrolipoyllysine + Thiamin diphosphate (R07602, EC 1.2.4.4). Catalysed by 2-oxoisovalerate dehydrogenase E1 component subunit alpha: pdhA; 2-oxoisovalerate dehydrogenase E1 component subunit beta: EGQ50_00940.
[Dihydrolipoyllysine-residue (2-methylpropanoyl)transferase] S-(3-methylbutanoyl)dihydrolipoyllysine <=> 3-Methylbutanoyl-CoA + Enzyme N6-(dihydrolipoyl)lysine. 3-Methylbutanoyl-CoA + Enzyme N6-(dihydrolipoyl)lysine <=> CoA + [Dihydrolipoyllysine-residue (2-methylpropanoyl)transferase] S-(3-methylbutanoyl)dihydrolipoyllysine (R04097, EC 2.3.1.168). Catalysed by 2-oxoisovalerate dehydrogenase E2 component (dihydrolipoyl transacylase): EGQ50_00935.
Oxaloacetate <=> Phosphoenolpyruvate. ATP + Oxaloacetate <=> ADP + Phosphoenolpyruvate + CO2 (R00341, EC 4.1.1.49). Catalysed by phosphoenolpyruvate carboxykinase (ATP): pckA (EGQ50_02970).
Oxaloacetate <=> L-Aspartate. L-Aspartate + 2-Oxoglutarate <=> Oxaloacetate + L-Glutamate (R00355, EC 2.6.1.1). Catalysed by aspartate aminotransferase: EGQ50_02845.
Anthraniloyl-CoA <=> 2-Methylquinolin-4-ol. Anthraniloyl-CoA + 2 Malonyl-CoA <=> 2-Methylquinolin-4-ol + 3 CO2 + 3 CoA (R12049, EC 2.3.1.-). Catalysed by acyl carrier protein: EGQ50_02885.
10-Formyltetrahydrofolate <=> 5,10-Methenyltetrahydrofolate. 5,10-Methenyltetrahydrofolate + H2O <=> 10-Formyltetrahydrofolate + H+ (R01655, EC 3.5.4.9). Catalysed by methylenetetrahydrofolate dehydrogenase (NADP+) / methenyltetrahydrofolate cyclohydrolase: folD (EGQ50_01790).
5,10-Methenyltetrahydrofolate <=> 5,10-Methylenetetrahydrofolate. 5,10-Methylenetetrahydrofolate + NADP+ <=> 5,10-Methenyltetrahydrofolate + NADPH (R01220, EC 1.5.1.5). Catalysed by methylenetetrahydrofolate dehydrogenase (NADP+) / methenyltetrahydrofolate cyclohydrolase: folD.
(R)-5-Diphosphomevalonate <=> Isopentenyl diphosphate. ATP + (R)-5-Diphosphomevalonate <=> ADP + Orthophosphate + Isopentenyl diphosphate + CO2 (R01121, EC 4.1.1.33). Catalysed by diphosphomevalonate decarboxylase: mvaD (EGQ50_00880).
IMP <=> Inosine. IMP + H2O <=> Inosine + Orthophosphate (R01126, EC 3.1.3.5). Catalysed by 5'/3'-nucleotidase: surE (EGQ50_00460).
AMP <=> Adenosine. AMP + H2O <=> Adenosine + Orthophosphate (R00183, EC 3.1.3.5). Catalysed by 5'/3'-nucleotidase: surE.
(2R)-3-Sulfolactate <=> 3-Sulfopyruvate. (2R)-3-Sulfolactate + NAD+ <=> 3-Sulfopyruvate + NADH + H+ (R07136, EC 1.1.1.37). Catalysed by malate dehydrogenase: EGQ50_02690.
L-Tyrosine <=> 3-(4-Hydroxyphenyl)pyruvate. L-Tyrosine + 2-Oxoglutarate <=> 3-(4-Hydroxyphenyl)pyruvate + L-Glutamate (R00734, EC 2.6.1.1). Catalysed by aspartate aminotransferase: EGQ50_02845.
L-Serine <=> Pyruvate. L-Serine <=> Pyruvate + Ammonia (R00220, EC 4.3.1.17). Catalysed by L-serine dehydratase: EGQ50_01450.
8-Amino-7-(carboxyamino)nonanoate <=> Dethiobiotin. 8-Amino-7-(carboxyamino)nonanoate + ATP <=> Dethiobiotin + ADP + Orthophosphate (R12934, EC 6.3.3.3). Catalysed by dethiobiotin synthetase: bioD.
1D-myo-Inositol 3-phosphate <=> myo-Inositol. 1D-myo-Inositol 3-phosphate + H2O <=> myo-Inositol + Orthophosphate (R01187, EC 3.1.3.25). Catalysed by myo-inositol-1(or 4)-monophosphatase: EGQ50_02490.
GMP <=> Guanosine. GMP + H2O <=> Guanosine + Orthophosphate (R01227, EC 3.1.3.5). Catalysed by 5'/3'-nucleotidase: surE.
Phenylpyruvate <=> L-Phenylalanine. L-Phenylalanine + 2-Oxoglutarate <=> Phenylpyruvate + L-Glutamate (R00694, EC 2.6.1.1). Catalysed by aspartate aminotransferase: EGQ50_02845.
L-Ornithine <=> Putrescine. L-Ornithine <=> Putrescine + CO2 (R00670, EC 4.1.1.17). Catalysed by ornithine decarboxylase: EGQ50_01040.

The pathway described above: Metabolic pathways - Coxiella endosymbiont of Amblyomma sculptum
KEGG pathway cend01100
